Pentose phosphate pathway in Enterobacter cloacae subsp. dissolvens SDM
Subsystem of Path2Models BMID000000142534, a genome-scale metabolic model of Enterobacter cloacae subsp. dissolvens SDM. It holds 29 reactions and 35 genes.
The model assigns no subsystems; reactions are grouped by the KEGG pathway of their KEGG reaction, so a group may be only a fragment of its pathway. Arrows are two-way because the pipeline did not curate directions.

1. D-fructose-1,6-bisphosphate D-glyceraldehyde-3-phosphate-lyase (glycerone-phosphate-forming) (MNXR2184_i), EC 4.1.2.13
   D-fructofuranose 1,6-bisphosphate(4-) <=> D-glyceraldehyde 3-phosphate + glycerone phosphate  (intracellular)
   Genes: A3UG_01665 or A3UG_15330 or A3UG_18735

2. 2-dehydro-3-deoxy-D-gluconate-6-phosphate D-glyceraldehyde-3-phosphate-lyase (MNXR1488_i), EC 4.1.2.-, 4.1.2.14
   pyruvate + D-glyceraldehyde 3-phosphate <=> 2-dehydro-3-deoxy-6-phosphonato-D-gluconate(3-)  (intracellular)
   Genes: A3UG_13890

3. ATP:2-dehydro-3-deoxy-D-gluconate 6-phosphotransferase (MNXR1485_i), EC 2.7.1.45
   H(+) + 2-dehydro-3-deoxy-6-phosphonato-D-gluconate(3-) + ADP <=> ATP + 2-dehydro-3-deoxy-D-gluconate  (intracellular)
   Genes: A3UG_01110 or A3UG_21850

4. 6-Phospho-D-gluconate hydro-lyase(2-dehydro-3-deoxy-6-phospho-D-gluconate-forming) (MNXR1874_i), EC 4.2.1.12
   H2O + 2-dehydro-3-deoxy-6-phosphonato-D-gluconate(3-) <=> 6-phosphonatooxy-D-gluconate  (intracellular)
   Genes: A3UG_13895

5. 6-phospho-D-gluconate:NADP+ 2-oxidoreductase (decarboxylating) (MNXR2793_i), EC 1.1.1.-, 1.1.1.44
   CO(2) + D-ribulose 5-phosphate(2-) + NADPH <=> 6-phosphonatooxy-D-gluconate + NADP(+)  (intracellular)
   Genes: A3UG_15080

6. 6-Phospho-D-glucono-1,5-lactone lactonohydrolase (MNXR4190_i), EC 3.1.1.31
   H2O + 6-O-phosphono-D-glucono-1,5-lactone <=> H(+) + 6-phosphonatooxy-D-gluconate  (intracellular)
   Genes: A3UG_06675

7. ATP:D-Gluconate 6-phosphotransferase (MNXR2794_i), EC 2.7.1.12
   H(+) + 6-phosphonatooxy-D-gluconate + ADP <=> ATP + D-gluconate  (intracellular)
   Genes: A3UG_21325

8. D-gluconate:NADP+ 2-oxidoreductase (MNXR6884_i), EC 1.1.1.215
   H(+) + 2-dehydro-D-gluconate + NADPH <=> D-gluconate + NADP(+)  (intracellular)
   Genes: A3UG_01100

9. D-Gluconate:(acceptor) 2-oxidoreductase (MNXR59281_i), EC 1.1.99.3
   H(+) + D-gluconate + FAD <=> H(+) + FADH2 + 2-dehydro-D-gluconate  (intracellular)
   Genes: A3UG_01100

10. D-glucose-6-phosphate:NADP+ 1-oxidoreductase (MNXR2456_i), EC 1.1.1.49
   H(+) + 6-O-phosphono-D-glucono-1,5-lactone + NADPH <=> NADP(+) + beta-D-glucose 6-phosphate(2-)  (intracellular)
   Genes: A3UG_13900

11. alpha-D-Glucose 6-phosphate ketol-isomerase (MNXR6501_i), EC 5.1.3.15, 5.3.1.9
   alpha-D-glucose 6-phosphate(2-) <=> beta-D-glucose 6-phosphate(2-)  (intracellular)
   Genes: A3UG_01395 or A3UG_08905

12. 2-deoxy-D-ribose-5-phosphate acetaldehyde-lyase (D-glyceraldehyde-3-phosphate-forming) (MNXR1794_i), EC 4.1.2.4
   D-glyceraldehyde 3-phosphate + acetaldehyde <=> 2-deoxy-D-ribofuranose 5-phosphate(2-)  (intracellular)
   Genes: A3UG_03235

13. R02750 (MNXR34453_i), EC 2.7.1.15
   H(+) + 2-deoxy-D-ribofuranose 5-phosphate(2-) + ADP <=> ATP + Deoxyribose  (intracellular)
   Genes: A3UG_22785

14. 2-deoxy-D-ribose 1-phosphate 1,5-phosphomutase (MNXR4396_i), EC 5.4.2.7
   2-deoxy-alpha-D-ribose 1-phosphate(2-) <=> 2-deoxy-D-ribofuranose 5-phosphate(2-)  (intracellular)
   Genes: A3UG_03245

15. Sedoheptulose-7-phosphate:D-glyceraldehyde-3-phosphate glycolaldehyde transferase (MNXR56324_i), EC 2.2.1.1
   sedoheptulose 7-phosphate(2-) + D-glyceraldehyde 3-phosphate <=> D-xylulose 5-phosphate(2-) + D-ribose 5-phosphate  (intracellular)
   Genes: A3UG_16095 or A3UG_16100 or A3UG_16555 or A3UG_17505 or A3UG_17510 or A3UG_18750

16. ATP:D-ribose-5-phosphate diphosphotransferase (MNXR55861_i), EC 2.7.6.1
   H(+) + AMP + 5-phosphoribosyl diphosphate <=> ATP + D-ribose 5-phosphate  (intracellular)
   Genes: A3UG_13190

17. D-Ribose 1,5-phosphomutase (MNXR55844_i), EC 5.4.2.2, 5.4.2.7
   alpha-D-ribose 1-phosphate(2-) <=> D-ribose 5-phosphate  (intracellular)
   Genes: A3UG_03245 or A3UG_06405

18. ATP:D-ribose 5-phosphotransferase (MNXR57089_i), EC 2.7.1.15
   H(+) + ADP + D-ribose 5-phosphate <=> ATP + beta-D-ribose  (intracellular)
   Genes: A3UG_22785

19. D-ribose-5-phosphate aldose-ketose-isomerase (MNXR55894_i), EC 5.3.1.20, 5.3.1.6
   D-ribulose 5-phosphate(2-) <=> D-ribose 5-phosphate  (intracellular)
   Genes: A3UG_18710

20. D-Ribulose-5-phosphate 3-epimerase (MNXR4653_i), EC 5.1.3.1
   D-xylulose 5-phosphate(2-) <=> D-ribulose 5-phosphate(2-)  (intracellular)
   Genes: A3UG_21105

21. D-Fructose 6-phosphate:D-glyceraldehyde-3-phosphate glycolaldehyde transferase (MNXR35646_i), EC 2.2.1.1
   D-xylulose 5-phosphate(2-) + D-erythrose 4-phosphate(2-) <=> D-glyceraldehyde 3-phosphate + beta-D-fructofuranose 6-phosphate(2-)  (intracellular)
   Genes: A3UG_16095 or A3UG_16100 or A3UG_16555 or A3UG_17505 or A3UG_17510 or A3UG_18750

22. sedoheptulose-7-phosphate:D-glyceraldehyde-3-phosphate glyceronetransferase (MNXR35645_i), EC 2.2.1.2
   D-erythrose 4-phosphate(2-) + beta-D-fructofuranose 6-phosphate(2-) <=> sedoheptulose 7-phosphate(2-) + D-glyceraldehyde 3-phosphate  (intracellular)
   Genes: A3UG_03365 or A3UG_16550

23. ATP:D-fructose-6-phosphate 1-phosphotransferase (MNXR39694_i), EC 2.7.1.11
   H(+) + D-fructofuranose 1,6-bisphosphate(4-) + ADP <=> ATP + beta-D-fructofuranose 6-phosphate(2-)  (intracellular)
   Genes: A3UG_09140 or A3UG_22510 or A3UG_02470 or A3UG_22470

24. D-Fructose-1,6-bisphosphate 1-phosphohydrolase (MNXR39683_i), EC 3.1.3.11
   H2O + D-fructofuranose 1,6-bisphosphate(4-) <=> beta-D-fructofuranose 6-phosphate(2-) + phosphate  (intracellular)
   Genes: A3UG_02470 or A3UG_22470 or A3UG_09140 or A3UG_22510

25. alpha-D-Glucose 6-phosphate ketol-isomerase (MNXR35757_i), EC 5.3.1.9
   beta-D-fructofuranose 6-phosphate(2-) <=> alpha-D-glucose 6-phosphate(2-)  (intracellular)
   Genes: A3UG_01395

26. ADP:D-fructose-6-phosphate 1-phosphotransferase (MNXR39702_i), EC 2.7.1.146
   H(+) + AMP + D-fructofuranose 1,6-bisphosphate(4-) <=> ADP + beta-D-fructofuranose 6-phosphate(2-)  (intracellular)
   Genes: A3UG_02470 or A3UG_09140 or A3UG_22470 or A3UG_22510

27. ATP:ribose-1,5-bisphosphate phosphotransferase (MNXR55872_i), EC 2.7.4.23
   5-phosphoribosyl diphosphate + ADP <=> ATP + alpha-D-ribose 1,5-bisphosphate  (intracellular)
   Genes: A3UG_01710

28. D-glucose:ubiquinone oxidoreductase (MNXR36337_i), EC 1.1.5.2
   D-glucono-1,5-lactone + Ubiquinol <=> D-glucopyranose + Ubiquinone  (intracellular)
   Genes: A3UG_03850

29. D-glucose:acceptor 1-oxidoreductase (MNXR56635_i), EC 1.1.99.10, 1.1.99.35
   AH2 + D-glucono-1,5-lactone <=> D-glucopyranose + an oxidized electron acceptor  (intracellular)
   Genes: A3UG_03850